Betalain biosynthesis in Toxoplasma gondii ME49
Subsystem of model_Tgondii_diamond (BioSystemsUM/merlinv4_paper), a genome-scale metabolic model of Toxoplasma gondii ME49. It holds 12 reactions.

reaction | equation | compartment | EC | gene rule | PMID
Dopamine quinone <=> 2-Descarboxy-cyclo-dopa | Dopamine quinone <-> 2-Descarboxy-cyclo-dopa | inside | - | - | -
2-Descarboxy-cyclo-dopa + Betalamic acid <=> 2-Descarboxy-betanidin + H2O | Betalamic acid + 2-Descarboxy-cyclo-dopa <-> H2O + 2-Descarboxy-betanidin | inside | - | - | -
Dopaquinone <=> 2-Carboxy-2,3-dihydro-5,6-dihydroxyindole | Dopaquinone <-> 2-Carboxy-2,3-dihydro-5,6-dihydroxyindole | inside | - | - | -
2-Carboxy-2,3-dihydro-5,6-dihydroxyindole + Betalamic acid <=> Betanidin + H2O | 2-Carboxy-2,3-dihydro-5,6-dihydroxyindole + Betalamic acid <-> H2O + Betanidin | inside | - | - | -
Dopaxanthin quinone <=> Betanidin | Dopaxanthin quinone <-> Betanidin | inside | - | - | -
4,5-seco-Dopa <=> Betalamic acid + H2O | 4,5-seco-Dopa <-> H2O + Betalamic acid | inside | - | - | -
3-Methoxytyramine + Betalamic acid <=> 3-Methoxytyramine-betaxanthin + H2O | 3-Methoxytyramine + Betalamic acid <-> H2O + 3-Methoxytyramine-betaxanthin | inside | - | - | -
cyclo-Dopa-glucuronylglucoside + Betalamic acid <=> Amaranthin + H2O | cyclo-Dopa-glucuronylglucoside + Betalamic acid <-> H2O + Amaranthin | inside | - | - | -
3,4-Dihydroxy-L-phenylalanine + Betalamic acid <=> Dopaxanthin + H2O | Betalamic acid + 3,4-Dihydroxy-L-phenylalanine <-> H2O + Dopaxanthin | inside | - | - | -
Dopamine + Betalamic acid <=> Miraxanthin-V + H2O | Dopamine + Betalamic acid <-> H2O + Miraxanthin-V | inside | - | - | -
cyclo-Dopa 5-O-glucoside + Betalamic acid <=> Betanin + H2O | cyclo-Dopa 5-O-glucoside + Betalamic acid <-> H2O + Betanin | inside | - | - | -
L-Tyrosine + Betalamic acid <=> Portulacaxanthin II + H2O | L-Tyrosine + Betalamic acid <-> H2O + Portulacaxanthin II | inside | - | - | -